One subsystem of Phenylobacterium-zucineum (paromita98/RECONSTRUCTION-OF-GENOME-SCALE-METABOLIC-MODEL), a genome-scale metabolic model of Phenylobacterium zucineum: 17 reactions.

reaction | equation | compartment | EC | gene rule | PMID
Acyl-CoA:2-acyl-sn-glycerol-3-phosphate O-acyltransferase | Acyl-CoA + 2-Acyl-sn-glycerol 3-phosphate => H+ + CoA + 1,2-diacyl-sn-glycerol 3-phosphate | cytosol | 2.3.1.51 | - | -
1-tetradecanoyl-sn-glycerol 3-phosphate O-acyltransferase (n-C12:0) | H+ + Dodecanoyl-ACP + 1-dodecanoyl-sn-glycerol 3-phosphate => ACP + 1,2-didodecanoyl-sn-glycerol 3-phosphate | cytosol | 2.3.1.51 | - | -
1-tetradecanoyl-sn-glycerol 3-phosphate O-acyltransferase (n-C14:0) | H+ + Myristoyl-ACP + 1-tetradecanoyl-sn-glycerol 3-phosphate <=> ACP + 1,2-ditetradecanoyl-sn-glycerol 3-phosphate | cytosol | 2.3.1.51 | - | -
1-tetradec-7-enoyl-sn-glycerol 3-phosphate O-acyltransferase (n-C14:1) | Tetradecenoyl-ACP + 1-tetradec-7-enoyl-sn-glycerol 3-phosphate => ACP + 1,2-ditetradec-7-enoyl-sn-glycerol 3-phosphate | cytosol | 2.3.1.51 | - | -
1-hexadecanoyl-sn-glycerol 3-phosphate O-acyltransferase (n-C16:0) | Palmitoyl-ACP + 1-hexadecanoyl-sn-glycerol 3-phosphate => ACP + 1,2-dihexadecanoyl-sn-glycerol 3-phosphate | cytosol | 2.3.1.51 | - | -
1-hexadec-7-enoyl-sn-glycerol 3-phosphate O-acyltransferase (n-C16:1) | Hexadecenoyl-ACP + 1-hexadec-9-enoyl-sn-glycerol 3-phosphate => ACP + 1,2-dihexadec-9-enoyl-sn-glycerol 3-phosphate | cytosol | 2.3.1.51 | - | -
1-octadecanoyl-sn-glycerol 3-phosphate O-acyltransferase (n-C18:0) | H+ + Octadecanoyl-ACP + 1-octadecanoyl-sn-glycerol 3-phosphate => ACP + 1,2-dioctadecanoyl-sn-glycerol 3-phosphate | cytosol | 2.3.1.51 | - | -
1-octadec-7-enoyl-sn-glycerol 3-phosphate O-acyltransferase (n-C18:1) | Octadecenoyl-ACP + 1-octadec-11-enoyl-sn-glycerol 3-phosphate => ACP + 1,2-dioctadec-11-enoyl-sn-glycerol 3-phosphate | cytosol | 2.3.1.51 | - | -
palmitoyl-1-acylglycerol-3-phosphate O-acyltransferase | Palmitoyl-CoA + 1-hexadecanoyl-sn-glycerol 3-phosphate => CoA + 1,2-dihexadecanoyl-sn-glycerol 3-phosphate | cytosol | 2.3.1.51 | - | -
myristoyl-1-acylglycerol-3-phosphate O-acyltransferase | H+ + Myristoyl-CoA + 1-tetradecanoyl-sn-glycerol 3-phosphate => CoA + 1,2-ditetradecanoyl-sn-glycerol 3-phosphate | cytosol | 2.3.1.51 | - | -
stearoyl-1-acylglycerol-3-phosphate O-acyltransferase | H+ + strcoa + 1-octadecanoyl-sn-glycerol 3-phosphate => CoA + 1,2-dioctadecanoyl-sn-glycerol 3-phosphate | cytosol | 2.3.1.51 | - | -
isoheptadecanoyl-1-acylglycerol-3-phosphate O-acyltransferase | fa11coa + 1-isoheptadecanoyl-sn-glycerol 3-phosphate => H+ + CoA + 1,2-diisoheptadecanoyl-sn-glycerol 3-phosphate | cytosol | 2.3.1.51 | - | -
anteisoheptadecanoyl-1-acylglycerol-3-phosphate O-acyltransferase | fa12coa + 1-anteisoheptadecanoyl-sn-glycerol 3-phosphate => H+ + CoA + 1,2-dianteisoheptadecanoyl-sn-glycerol 3-phosphate | cytosol | 2.3.1.51 | - | -
isotetradecanoyl-1-acylglycerol-3-phosphate O-acyltransferase | fa1coa + 1-isotetradecanoyl-sn-glycerol 3-phosphate => H+ + CoA + 1,2-diisotetradecanoyl-sn-glycerol 3-phosphate | cytosol | 2.3.1.51 | - | -
isopentadecanoyl-1-acylglycerol-3-phosphate O-acyltransferase | fa3coa + 1-isopentadecanoyl-sn-glycerol 3-phosphate => H+ + CoA + 1,2-diisopentadecanoyl-sn-glycerol 3-phosphate | cytosol | 2.3.1.51 | - | -
anteisopentadecanoyl-1-acylglycerol-3-phosphate O-acyltransferase | fa4coa + 1-anteisopentadecanoyl-sn-glycerol 3-phosphate => H+ + CoA + 1,2-dianteisopentadecanoyl-sn-glycerol 3-phosphate | cytosol | 2.3.1.51 | - | -
isohexadecanoyl-1-acylglycerol-3-phosphate O-acyltransferase | fa6coa + 1-isohexadecanoyl-sn-glycerol 3-phosphate => H+ + CoA + 1,2-diisohexadecanoyl-sn-glycerol 3-phosphate | cytosol | 2.3.1.51 | - | -

Subsystem: stigma estolide biosynthesis